De Novo Triacylglycerol Biosynthesis TG(16:0/24:1(15Z)/24:0) (SMP0017929, PW018804)

Organism: Homo sapiens
Category: Metabolite Pathway / Metabolic

Summary
A triglyceride (TG, triacylglycerol, TAG, or triacylglyceride) is an ester derived from glycerol and three fatty acids. Triglycerides are the main constituents of body fat in humans and other animals, as well as vegetable fat. They are also present in the blood to enable the bidirectional transference of adipose fat and blood glucose from the liver, and are a major component of human skin oils. (Wikipedia) De novo biosynthesis of triglycerides is also known as the phosphatidic acid pathway, and it is mainly associated with the liver and adipose tissue. All membrane-localized enzymes are coloured dark green in the image. First, dihydroxyacetone phosphate (or glycerone phosphate) from glycolysis is used by the cytosolic enzyme glycerol-3-phosphate dehydrogenase [NAD(+)] to synthesize sn-glycerol 3-phosphate. Second, the mitochondrial outer membrane enzyme glycerol-3-phosphate acyltransferase esterifies an acyl-group to the sn-1 position of sn-glycerol 3-phosphate to form 1-acyl-sn-glycerol 3-phosphate (lysophosphatidic acid or LPA). The next three steps are localized to the endoplasmic reticulum membrane. The enzyme 1-acyl-sn-glycerol-3-phosphate acyltransferase converts LPA into phosphatidic acid (1,2-diacyl-sn-glycerol 3-phosphate) by esterifying an acyl-group to the sn-2 position of the glycerol backbone. Next, magnesium-dependent phosphatidate phosphatase catalyzes the conversion of phosphatidic acid into diacylglycerol. Last, the enzyme diacylglycerol O-acyltransferase synthesizes triacylglycerol from diacylglycerol and a fatty acyl-CoA.

Reactions
1. NADH + Dihydroxyacetone phosphate + Hydrogen Ion => NAD + Glycerol 3-phosphate; catalysed by Glycerol-3-phosphate dehydrogenase [NAD(+)], cytoplasmic (GPD1)
2. Palmityl-CoA + Glycerol 3-phosphate => Coenzyme A + LPA(16:0/0:0); catalysed by Glycerol-3-phosphate acyltransferase 1, mitochondrial (GPAM)
3. Nervonoyl-CoA + LPA(16:0/0:0) => Coenzyme A + PA(16:0/24:1(15Z)); catalysed by 1-acyl-sn-glycerol-3-phosphate acyltransferase alpha (AGPAT1)
4. Water + PA(16:0/24:1(15Z)) => DG(16:0/24:1(15Z)/0:0) + Phosphate; catalysed by Phosphatidate phosphatase LPIN1 (LPIN1)
5. Tetracosanoyl-CoA + DG(16:0/24:1(15Z)/0:0) => Coenzyme A + TG(16:0/24:1(15Z)/24:0); catalysed by Diacylglycerol O-acyltransferase 1 (DGAT1)

Linked pathways
Glycolysis via Dihydroxyacetone phosphate

Proteins
Glycerol-3-phosphate acyltransferase 1, mitochondrial (GPAM, Q9HCL2); Glycerol-3-phosphate dehydrogenase [NAD(+)], cytoplasmic (GPD1, P21695); 1-acyl-sn-glycerol-3-phosphate acyltransferase alpha (AGPAT1, Q99943); Diacylglycerol O-acyltransferase 1 (DGAT1, O75907); Phosphatidate phosphatase LPIN1 (LPIN1, Q14693)

Metabolites
Coenzyme A; DG(16:0/24:1(15Z)/0:0); Dihydroxyacetone phosphate; Glycerol 3-phosphate; Hydrogen Ion; LPA(16:0/0:0); NAD; NADH; Nervonoyl-CoA; PA(16:0/24:1(15Z)); Palmityl-CoA; Phosphate; TG(16:0/24:1(15Z)/24:0); Tetracosanoyl-CoA; Water

References
PMID 18238778, PMID 21873652, PMID 16214399, PMID 8944226, PMID 24549054, PMID 7772607, PMID 14702039, PMID 17974005